Transport, extracellular in Chlorobium phaeobacteroides DSM 266
Subsystem of EMBL GEMs Chlorobium phaeobacteroides DSM 266, a genome-scale metabolic model of Chlorobium phaeobacteroides DSM 266. It holds 17 reactions and 8 genes.
The model file names no subsystems; reactions are grouped by the subsystem or pathway that their identifiers have in BiGG, VMH, KEGG or MetaCyc, so a group may be only a fragment of its pathway.

reaction | equation | compartment | EC | gene rule | PMID
Acetaldehyde reversible transport | Acetaldehyde [extracellular space] <=> Acetaldehyde [cytosol] | several | - | none (spontaneous) | -
L arganine reversible transport via proton symport | L-Arginine [extracellular space] + H+ [extracellular space] => L-Arginine [cytosol] + H+ [cytosol] | several | - | WP_011745344.1 | -
Benzoate transport (diffusion) | Benzoate [extracellular space] <=> Benzoate [cytosol] | several | - | none (spontaneous) | -
CO2 transporter via diffusion | CO2 [extracellular space] <=> CO2 [cytosol] | several | - | none (spontaneous) | -
CO transporter via diffusion | Carbon monoxide [cytosol] <=> Carbon monoxide [extracellular space] | several | - | - | -
H2O transport via diffusion | H2O [extracellular space] <=> H2O [cytosol] | several | - | WP_011745745.1 (can also be spontaneous) | -
H2St | Hydrogen sulfide [extracellular space] <=> Hydrogen sulfide [cytosol] | several | - | none (spontaneous) | -
Potassium reversible transport  via proton symport | H+ [extracellular space] + Potassium [extracellular space] => H+ [cytosol] + Potassium [cytosol] | several | - | WP_011744792.1 | -
L lactate reversible transport via proton symport | H+ [extracellular space] + L-Lactate [extracellular space] <=> H+ [cytosol] + L-Lactate [cytosol] | several | - | WP_011744404.1 | -
Ammonia reversible transport | Ammonium [extracellular space] <=> Ammonium [cytosol] | several | - | WP_015961183.1 (can also be spontaneous) | -
NO transport (diffusion) | Nitric oxide [extracellular space] <=> Nitric oxide [cytosol] | several | - | - | -
O2 transport  diffusion | O2 [extracellular space] <=> O2 [cytosol] | several | - | none (spontaneous) | -
L proline reversible transport via proton symport | H+ [extracellular space] + L-Proline [extracellular space] <=> H+ [cytosol] + L-Proline [cytosol] | several | - | WP_011744597.1 | -
Na+/Proline-L symporter | Sodium [extracellular space] + L-Proline [extracellular space] => Sodium [cytosol] + L-Proline [cytosol] | several | - | WP_011744950.1 | -
Pyridoxine transport via diffusion | Pyridoxine [extracellular space] <=> Pyridoxine [cytosol] | several | - | - | -
Pyruvate transport in via proton symport | H+ [extracellular space] + Pyruvate [extracellular space] <=> H+ [cytosol] + Pyruvate [cytosol] | several | - | WP_011744404.1 | -
Spermidine transport out via proton antiport | Spermidine [cytosol] + H+ [extracellular space] => H+ [cytosol] + Spermidine [extracellular space] | several | - | WP_041467208.1 | -